iMS837_modified (MSBIDynamics/SE7942_beta_hydroxyaspartate_GEM): Cell Envelope Biosynthesis
Organism: Synechococcus elongatus PCC 7942 = FACHB-805
69 reactions and 31 genes.
The model file names no subsystems; reactions are grouped by the subsystem or pathway that their identifiers have in BiGG, VMH, KEGG or MetaCyc, so a group may be only a fragment of its pathway.

1. Glucosamine-1-phosphate N-acetyltransferase (G1PACT), EC 2.3.1.157, 2.3.1.4
   Acetyl-CoA + alpha-D-Glucosamine 1-phosphate -> N-Acetyl-alpha-D-glucosamine 1-phosphate + CoA + H+  (cytosol)
   Genes: Synpcc7942_0288

2. UDP-N-acetylglucosamine diphosphorylase (UAGDP), EC 2.7.7.23
   N-Acetyl-alpha-D-glucosamine 1-phosphate + H+ + UTP -> Diphosphate + UDP-N-acetyl-D-glucosamine  (cytosol)
   Genes: Synpcc7942_0288

3. UDP-N-acetylglucosamine 1-carboxyvinyltransferase (UAGCVT), EC 2.5.1.7
   Phosphoenolpyruvate + UDP-N-acetyl-D-glucosamine -> Orthophosphate + UDP-N-acetyl-3-(1-carboxyvinyl)-D-glucosamine  (cytosol)
   Genes: Synpcc7942_0715

4. UDP-N-acetylenolpyruvoylglucosamine reductase (UAPGR), EC 1.3.1.98
   H+ + NADPH + UDP-N-acetyl-3-(1-carboxyvinyl)-D-glucosamine <-> NADP+ + UDP-N-acetylmuramate  (cytosol)
   Genes: Synpcc7942_1740

5. UDP-N-acetylmuramoyl-L-alanine synthetase (UAMAS), EC 6.3.2.8
   L-Alanine + ATP + UDP-N-acetylmuramate -> ADP + H+ + Orthophosphate + UDP-N-acetylmuramoyl-L-alanine  (cytosol)
   Genes: Synpcc7942_1741

6. UDP-N-acetylmuramoyl-L-alanyl-D-glutamate synthetase (UAMAGS), EC 6.3.2.9
   ATP + D-Glutamate + UDP-N-acetylmuramoyl-L-alanine -> ADP + H+ + Orthophosphate + UDP-N-acetylmuramoyl-L-alanyl-D-glutamate  (cytosol)
   Genes: Synpcc7942_1667

7. UDP-N-acetylmuramoyl-L-alanyl-D-glutamyl-meso-2,6-diaminopimelate synthetase (UAAGDS), EC 6.3.2.13
   meso-2,6-Diaminoheptanedioate + ATP + UDP-N-acetylmuramoyl-L-alanyl-D-glutamate -> ADP + H+ + Orthophosphate + UDP-N-acetylmuramoyl-L-alanyl-D-gamma-glutamyl-meso-2,6-diaminopimelate  (cytosol)
   Genes: Synpcc7942_1484

8. UDP-N-acetylmuramoyl-L-alanyl-D-glutamyl-meso-2,6-diaminopimeloyl-D-alanyl-D-alanine synthetase (UGMDDS), EC 6.3.2.10
   D-Alanyl-D-alanine + ATP + UDP-N-acetylmuramoyl-L-alanyl-D-gamma-glutamyl-meso-2,6-diaminopimelate -> ADP + H+ + Orthophosphate + UDP-N-acetylmuramoyl-L-alanyl-D-glutamyl-6-carboxy-L-lysyl-D-alanyl-D-alanine  (cytosol)
   Genes: Synpcc7942_1841

9. Phospho-N-acetylmuramoyl-pentapeptide-transferase (meso-2,6-diaminopimelate) (PAPPT3), EC 2.7.8.13
   Undecaprenyl phosphate + UDP-N-acetylmuramoyl-L-alanyl-D-glutamyl-6-carboxy-L-lysyl-D-alanyl-D-alanine -> Undecaprenyl-diphospho-N-acetylmuramoyl-L-alanyl-D-glutamyl-meso-2,6-diaminopimeloyl-D-alanyl-D-alanine + UMP  (cytosol)
   Genes: Synpcc7942_0152

10. UDP-N-acetylglucosamine-N-acetylmuramyl-(pentapeptide)pyrophosphoryl-undecaprenol N-acetylglucosamine transferase (UAGPT3), EC 2.4.1.227
   UDP-N-acetyl-D-glucosamine + Undecaprenyl-diphospho-N-acetylmuramoyl-L-alanyl-D-glutamyl-meso-2,6-diaminopimeloyl-D-alanyl-D-alanine -> H+ + Undecaprenyl-diphospho-N-acetylmuramoyl-(N-acetylglucosamine)-L-ala-D-glu-meso-2,6-diaminopimeloyl-D-ala-D-ala + UDP  (cytosol)
   Genes: Synpcc7942_2312

11. UDP-N-acetylglucosamine 2-epimerase (UAG2E), EC 5.1.3.14
   UDP-N-acetyl-D-glucosamine <-> UDP-N-acetyl-D-mannosamine  (cytosol)
   Genes: Synpcc7942_0552

12. UDP-N-acetylglucosamine:undecaprenylphosphate N-acetylglucosamine -1-phosphate transferase (ACGAMT)
   UDP-N-acetyl-D-glucosamine + Undecaprenyl phosphate -> UMP + Undecaprenyl diphospho N-acetyl-glucosamine  (cytosol)
   Genes: Synpcc7942_0281

13. D-alanine-D-alanine ligase (reversible) (ALAALAr), EC 6.3.2.4
   2 D-Alanine + ATP -> ADP + D-Alanyl-D-alanine + H+ + Orthophosphate  (cytosol)
   Genes: Synpcc7942_2375

14. Glucose-1-phosphate thymidylyltransferase (G1PTT), EC 2.7.7.24
   dTTP + D-Glucose 1-phosphate + H+ -> dTDP-glucose + Diphosphate  (cytosol)
   Genes: Synpcc7942_2101

15. DTDPglucose 4,6-dehydratase (TDPGDH), EC 4.2.1.46
   dTDP-glucose -> 4,6-Dideoxy-4-oxo-dTDP-D-glucose + H2O  (cytosol)
   Genes: Synpcc7942_2100

16. DTDP-4-dehydrorhamnose 3,5-epimerase (TDPDRE), EC 5.1.3.13
   4,6-Dideoxy-4-oxo-dTDP-D-glucose -> dTDP-4-dehydro-6-deoxy-L-mannose  (cytosol)
   Genes: Synpcc7942_2098 or Synpcc7942_0058

17. DTDP-4-dehydrorhamnose reductase (TDPDRR), EC 1.1.1.133
   dTDP-4-dehydro-6-deoxy-L-mannose + H+ + NADPH -> dTDP-6-deoxy-L-mannose + NADP+  (cytosol)
   Genes: Synpcc7942_2099

18. UTP-glucose-1-phosphate uridylyltransferase (irreversible) (GALUi), EC 2.7.7.64, 2.7.7.9
   D-Glucose 1-phosphate + H+ + UTP <-> Diphosphate + UDP-glucose  (cytosol)
   Genes: Synpcc7942_1973

19. UDPglucose 6-dehydrogenase (UDPGD), EC 1.1.1.22
   H2O + 2 NAD+ + UDP-glucose -> 3 H+ + 2 NADH + UDP-D-glucuronate  (cytosol)
   Genes: Synpcc7942_0973 or Synpcc7942_0974

20. Glutamine-fructose-6-phosphate transaminase (GF6PTA), EC 2.6.1.16
   D-Fructose 6-phosphate + L-Glutamine <-> D-Glucosamine 6-phosphate + L-Glutamate  (cytosol)
   Genes: Synpcc7942_0534

21. Phosphoglucosamine mutase (PGAMT), EC 5.4.2.10
   alpha-D-Glucosamine 1-phosphate <-> D-Glucosamine 6-phosphate  (cytosol)
   Genes: Synpcc7942_2132

22. Glutamate racemase (GLUR), EC 5.1.1.3
   D-Glutamate <-> L-Glutamate  (cytosol)
   Genes: Synpcc7942_2361

23. D-glucose cytidylyltransferase (G1PCTYT), EC 2.7.7.33
   CTP + D-Glucose 1-phosphate + H+ -> CDP-glucose + Diphosphate  (cytosol)
   Genes: Synpcc7942_0062

24. CDP glucose 4 6 dehydratase (CDPGLC46DH), EC 4.2.1.45
   CDP-glucose -> CDP-4-dehydro-6-deoxy-D-glucose + H2O  (cytosol)
   Genes: Synpcc7942_0061

25. Enoyl-[acyl-carrier-protein] reductase (NADPH) (n-C4:0) (EAR40y), EC 2.3.1.86
   But-2-enoyl-[acyl-carrier protein] + 2 H+ + NADPH -> Butyryl-[acp] + NADP+  (cytosol)
   Genes: Synpcc7942_0126

26. 3-oxoacyl-[acyl-carrier-protein] synthase (n-C6:0) (3OAS60), EC 2.3.1.86
   Butyryl-[acp] + Malonyl-[acyl-carrier protein] -> 2 H+ + 3-Oxohexanoyl-[acp] + Acyl-carrier protein + CO2  (cytosol)
   Genes: Synpcc7942_0537

27. 3-oxoacyl-[acyl-carrier-protein] reductase (n-C6:0) (3OAR60), EC 1.1.1.100, 2.3.1.-, 2.3.1.85, 2.3.1.86
   3-Oxohexanoyl-[acp] + H+ + NADPH <-> (R)-3-Hydroxyhexanoyl-[acp] + NADP+  (cytosol)
   Genes: Synpcc7942_0684

28. 3-hydroxyacyl-[acyl-carrier-protein] dehydratase (n-C6:0) (3HAD60), EC 2.3.1.-, 2.3.1.85, 2.3.1.86, 4.2.1.58, 4.2.1.59
   (R)-3-Hydroxyhexanoyl-[acp] + H+ <-> H2O + trans-Hex-2-enoyl-[acp]  (cytosol)
   Genes: Synpcc7942_0930

29. Enoyl-[acyl-carrier-protein] reductase (NADPH) (n-C6:0) (EAR60y), EC 2.3.1.86
   2 H+ + NADPH + trans-Hex-2-enoyl-[acp] -> Hexanoyl-[acp] + NADP+  (cytosol)
   Genes: Synpcc7942_0126

30. 3-oxoacyl-[acyl-carrier-protein] synthase (n-C8:0) (3OAS80), EC 2.3.1.86
   Hexanoyl-[acp] + Malonyl-[acyl-carrier protein] -> 2 H+ + 3-Oxooctanoyl-[acp] + Acyl-carrier protein + CO2  (cytosol)
   Genes: Synpcc7942_0537

31. 3-oxoacyl-[acyl-carrier-protein] reductase (n-C8:0) (3OAR80), EC 1.1.1.100, 2.3.1.-, 2.3.1.85, 2.3.1.86
   3-Oxooctanoyl-[acp] + H+ + NADPH <-> (3R)-3-Hydroxyoctanoyl-[acyl-carrier protein] + NADP+  (cytosol)
   Genes: Synpcc7942_0684

32. 3-hydroxyacyl-[acyl-carrier-protein] dehydratase (n-C8:0) (3HAD80), EC 2.3.1.-, 2.3.1.85, 2.3.1.86, 4.2.1.58, 4.2.1.59, 4.2.1.61
   (3R)-3-Hydroxyoctanoyl-[acyl-carrier protein] <-> H2O + trans-Oct-2-enoyl-[acp]  (cytosol)
   Genes: Synpcc7942_0930

33. Enoyl-[acyl-carrier-protein] reductase (NADH) (n-C8:0) (EAR80y), EC 2.3.1.86
   NADPH + trans-Oct-2-enoyl-[acp] -> 579 H+ + NADP+ + Octanoyl-[acp]  (cytosol)
   Genes: Synpcc7942_0126

34. 3-oxoacyl-[acyl-carrier-protein] synthase (n-C10:0) (3OAS100), EC 2.3.1.86
   580 H+ + Malonyl-[acyl-carrier protein] + Octanoyl-[acp] -> 3-Oxodecanoyl-[acp] + Acyl-carrier protein + CO2  (cytosol)
   Genes: Synpcc7942_0537

35. 3-oxoacyl-[acyl-carrier-protein] reductase (n-C10:0) (3OAR100), EC 1.1.1.100, 2.3.1.-, 2.3.1.85, 2.3.1.86
   3-Oxodecanoyl-[acp] + H+ + NADPH <-> (3R)-3-Hydroxydecanoyl-[acyl-carrier protein] + NADP+  (cytosol)
   Genes: Synpcc7942_0684

36. 3-hydroxyacyl-[acyl-carrier-protein] dehydratase (n-C10:0) (3HAD100), EC 2.3.1.-, 2.3.1.85, 2.3.1.86, 4.2.1.58, 4.2.1.59, 4.2.1.60, 4.2.1.61
   (3R)-3-Hydroxydecanoyl-[acyl-carrier protein] <-> H2O + trans-Dec-2-enoyl-[acp]  (cytosol)
   Genes: Synpcc7942_0930

37. Enoyl-[acyl-carrier-protein] reductase (NADPH) (n-C10:0) (EAR100y), EC 2.3.1.86
   2 H+ + NADPH + trans-Dec-2-enoyl-[acp] -> Decanoyl-[acp] + NADP+  (cytosol)
   Genes: Synpcc7942_0126

38. 3-oxoacyl-[acyl-carrier-protein] synthase (n-C12:0) (3OAS120), EC 2.3.1.86
   Decanoyl-[acp] + Malonyl-[acyl-carrier protein] -> H+ + 3-Oxododecanoyl-[acp] + Acyl-carrier protein + CO2  (cytosol)
   Genes: Synpcc7942_0537

39. 3-oxoacyl-[acyl-carrier-protein] reductase (n-C12:0) (3OAR120), EC 1.1.1.100, 2.3.1.-, 2.3.1.85, 2.3.1.86
   3-Oxododecanoyl-[acp] + H+ + NADPH <-> (R)-3-Hydroxydodecanoyl-[acp] + NADP+  (cytosol)
   Genes: Synpcc7942_0684

40. 3-hydroxyacyl-[acyl-carrier-protein] dehydratase (n-C12:0) (3HAD120), EC 2.3.1.-, 2.3.1.85, 2.3.1.86, 4.2.1.58, 4.2.1.59, 4.2.1.60, 4.2.1.61
   (R)-3-Hydroxydodecanoyl-[acp] <-> H2O + trans-Dodec-2-enoyl-[acp]  (cytosol)
   Genes: Synpcc7942_0930

41. Enoyl-[acyl-carrier-protein] reductase (NADPH) (n-C12:0) (EAR120y), EC 2.3.1.86
   2 H+ + NADPH + trans-Dodec-2-enoyl-[acp] -> Dodecanoyl-[acyl-carrier protein] + NADP+  (cytosol)
   Genes: Synpcc7942_0126

42. 3-oxoacyl-[acyl-carrier-protein] synthase (n-C14:0) (3OAS140), EC 2.3.1.86
   Dodecanoyl-[acyl-carrier protein] + Malonyl-[acyl-carrier protein] -> H+ + 3-Oxotetradecanoyl-[acp] + Acyl-carrier protein + CO2  (cytosol)
   Genes: Synpcc7942_0537

43. 3-oxoacyl-[acyl-carrier-protein] reductase (n-C14:0) (3OAR140), EC 1.1.1.100, 2.3.1.-, 2.3.1.85, 2.3.1.86
   3-Oxotetradecanoyl-[acp] + 2 H+ + NADPH <-> (3R)-3-Hydroxytetradecanoyl-[acyl-carrier protein] + NADP+  (cytosol)
   Genes: Synpcc7942_0684

44. 3-hydroxyacyl-[acyl-carrier-protein] dehydratase (n-C14:0) (3HAD140), EC 2.3.1.-, 2.3.1.85, 2.3.1.86, 4.2.1.59, 4.2.1.61
   (3R)-3-Hydroxytetradecanoyl-[acyl-carrier protein] <-> H2O + trans-Tetradec-2-enoyl-[acp] + H+  (cytosol)
   Genes: Synpcc7942_0930

45. Enoyl-[acyl-carrier-protein] reductase (NADPH) (n-C14:0) (EAR140y), EC 2.3.1.86
   2 H+ + NADPH + trans-Tetradec-2-enoyl-[acp] -> Tetradecanoyl-[acp] + NADP+  (cytosol)
   Genes: Synpcc7942_0126

46. 3-oxoacyl-[acyl-carrier-protein] synthase (n-C16:0) (3OAS160), EC 2.3.1.86
   Malonyl-[acyl-carrier protein] + Tetradecanoyl-[acp] -> H+ + 3-Oxohexadecanoyl-[acp] + Acyl-carrier protein + CO2  (cytosol)
   Genes: Synpcc7942_0537

47. 3-oxoacyl-[acyl-carrier-protein] reductase (n-C16:0) (3OAR160), EC 1.1.1.100, 2.3.1.-, 2.3.1.85, 2.3.1.86
   3-Oxohexadecanoyl-[acp] + H+ + NADPH <-> (3R)-3-Hydroxypalmitoyl-[acyl-carrier protein] + NADP+  (cytosol)
   Genes: Synpcc7942_0684

48. 3-hydroxyacyl-[acyl-carrier-protein] dehydratase (n-C16:0) (3HAD160), EC 2.3.1.-, 2.3.1.85, 2.3.1.86, 4.2.1.59, 4.2.1.61
   (3R)-3-Hydroxypalmitoyl-[acyl-carrier protein] <-> H2O + trans-Hexadec-2-enoyl-[acp]  (cytosol)
   Genes: Synpcc7942_0930

49. Enoyl-[acyl-carrier-protein] reductase (NADPH) (n-C16:0) (EAR160y), EC 1.3.1.10
   2 H+ + NADPH + trans-Hexadec-2-enoyl-[acp] -> NADP+ + (9Z)-Hexadecanoyl-[acp]  (cytosol)
   Genes: Synpcc7942_0126

50. 3-oxoacyl-[acyl-carrier-protein] synthase (n-C18:0) (3OAS180), EC 2.3.1.41
   H+ + Malonyl-[acyl-carrier protein] + (9Z)-Hexadecanoyl-[acp] -> 3-Oxostearoyl-[acp] + Acyl-carrier protein + CO2  (cytosol)
   Genes: Synpcc7942_0537

51. 3-oxoacyl-[acyl-carrier-protein] reductase (n-C18:0) (3OAR180), EC 1.1.1.100
   3-Oxostearoyl-[acp] + NADPH <-> 3-Hydroxyoctadecanoyl-[acp] + NADP+  (cytosol)
   Genes: Synpcc7942_0684

52. 3-hydroxyacyl-[acyl-carrier-protein] dehydratase (n-C18:0) (3HAD180), EC 2.3.1.-, 4.2.1.-, 4.2.1.61
   3-Hydroxyoctadecanoyl-[acp] <-> H2O + (2E)-Octadecenoyl-[acp] + H+  (cytosol)
   Genes: Synpcc7942_0930

53. Enoyl-[acyl-carrier-protein] reductase (NADPH) (n-C18:0) (EAR180y), EC 1.3.1.10
   NADPH + (2E)-Octadecenoyl-[acp] <-> 579 H+ + NADP+ + Octadecanoyl-[acyl-carrier protein]  (cytosol)
   Genes: Synpcc7942_0126

54. fatty acyl ACP hydrolase (FA160ACPHi), EC 3.1.2.14
   H2O + (9Z)-Hexadecanoyl-[acp] -> Acyl-carrier protein + 2 H+ + Hexadecanoate n C160  (cytosol)

55. fatty acyl ACP hydrolase (FA140ACPHi), EC 3.1.2.14
   H2O + Tetradecanoyl-[acp] -> Acyl-carrier protein + 2 H+ + tetradecanoate n C140  (cytosol)

56. fatty acyl ACP hydrolase (FA120ACPHi), EC 3.1.2.21
   Dodecanoyl-[acyl-carrier protein] + H2O -> Acyl-carrier protein + Dodecanoate n C120 + 2 H+  (cytosol)

57. fatty acyl ACP hydrolase (FA100ACPHi), EC 3.1.2.21
   Decanoyl-[acp] + H2O -> Acyl-carrier protein + Decanoate n C100 + 2 H+  (cytosol)

58. fatty acyl ACP hydrolase (FA80ACPHi), EC 3.1.2.21
   H2O + Octanoyl-[acp] + 579 H+ -> Acyl-carrier protein + octanoate n C80  (cytosol)

59. GDP-D-mannose dehydratase (GMAND), EC 4.2.1.47
   GDP-mannose -> GDP-4-dehydro-6-deoxy-D-mannose + H2O  (cytosol)
   Genes: Synpcc7942_1342

60. Undecaprenyl-diphosphatase (UDCPDP)
   H2O + di-trans,poly-cis-Undecaprenyl diphosphate -> 2 H+ + Orthophosphate + Undecaprenyl phosphate  (cytosol)
   Genes: Synpcc7942_1967

61. fatty acyl ACP hydrolase (FA161ACPHi), EC 3.1.2.14
   H2O + Hexadecenoyl-[acyl-carrier protein] -> Acyl-carrier protein + 2 H+ + Hexadecenoate n C161  (cytosol)

62. fatty acid CoA thioesterase decanoate (FACOAE100), EC 3.1.2.2
   Decanoyl CoA n C100CoA + H2O -> CoA + Decanoate n C100 + H+  (cytosol)

63. fatty acid CoA thioesterase dodecanoate (FACOAE120), EC 3.1.2.2
   Dodecanoyl CoA n C120CoA + H2O -> CoA + Dodecanoate n C120 + H+  (cytosol)

64. fatty acid CoA thioesterase tetradecanoate (FACOAE140), EC 3.1.2.2
   H2O + Tetradecanoyl CoA n C140CoA -> CoA + H+ + tetradecanoate n C140  (cytosol)

65. fatty acid CoA thioesterase hexadecanoate (FACOAE160), EC 3.1.2.2, 3.1.2.22
   H2O + Palmitoyl CoA n C160CoA -> CoA + H+ + Hexadecanoate n C160  (cytosol)

66. fatty acid CoA thioesterase hexadecenoate (FACOAE161)
   H2O + Hexadecenoyl CoA n C161CoA -> CoA + H+ + Hexadecenoate n C161  (cytosol)

67. fatty acid CoA thioesterase octadecanoate (FACOAE180), EC 3.1.2.2
   H2O + Stearoyl CoA n C180CoA -> CoA + H+ + Octadecanoate (n-C18:0)  (cytosol)

68. fatty acid CoA thioesterase octadecenoate (FACOAE181)
   H2O + Octadecenoyl CoA n C181CoA -> CoA + 4 H+ + Oleoyl  (cytosol)

69. fatty acid CoA thioesterase octanoate (FACOAE80)
   H2O + Octanoyl CoA n C80CoA -> CoA + H+ + octanoate n C80  (cytosol)